Vitamins and Cofactor Biosynthesis in an organism or community that the file does not name
Subsystem of SRR9220434.asm1 (Gibbons-Lab/2021_microbiome_course_data), a genome-scale metabolic model of an organism or community that the file does not name. It holds 4 reactions and 2 genes.
The model file names no subsystems; reactions are grouped by the subsystem or pathway that their identifiers have in BiGG, VMH, KEGG or MetaCyc, so a group may be only a fragment of its pathway.

reaction | equation | compartment | EC | gene rule | PMID
HMPK2: Hydroxymethylpyrimidine kinase (CTP) | 4-Amino-5-hydroxymethyl-2-methylpyrimidine + CTP => 4-Amino-2-methyl-5-phosphomethylpyrimidine + CDP + H+ | cytosol | - | k141_16_184 | -
HMPK3: Hydroxymethylpyrimidine kinase (UTP) | 4-Amino-5-hydroxymethyl-2-methylpyrimidine + UTP => 4-Amino-2-methyl-5-phosphomethylpyrimidine + H+ + UDP | cytosol | - | k141_16_184 | -
HMPK4: Hydroxymethylpyrimidine kinase (GTP) | 4-Amino-5-hydroxymethyl-2-methylpyrimidine + GTP => 4-Amino-2-methyl-5-phosphomethylpyrimidine + GDP + H+ | cytosol | - | k141_16_184 | -
PPNCL: Phosphopantothenate-cysteine ligase | D-4'-Phosphopantothenate + CTP + L-Cysteine => N-((R)-4-Phosphopantothenoyl)-L-cysteine + CDP + H+ + Phosphate | cytosol | 6.3.2.5 | k141_21_10 | -

Genes: k141_16_184, k141_21_10